AGORA2 Streptococcus pneumoniae GA17457: Arginine and proline metabolism
Organism: Streptococcus pneumoniae GA17457
14 reactions and 10 genes.

- 5-Deoxyadenosine + H2O -> 5-deoxyribose + Adenine in the cytosol. 5-deoxyadenosine nuclosidase, no gene assigned.
- S-Adenosyl-L-methionine + H+ -> S-Adenosylmethioninamine + CO2 in the cytosol. Adenosylmethionine Decarboxylase (EC 4.1.1.50), no gene assigned.
- L-arginine + H2O -> L-citrulline + Ammonium in the cytosol. Arginine deiminase (EC 3.5.3.6), encoded by SPAR46_RS13935.
- L-arginine + H+ -> agmatinium(2+) + CO2 in the cytosol. arginine decarboxylase (EC 4.1.1.19), encoded by SPAR46_RS07965.
- agmatinium(2+) + H2O -> N-Carbamoylputrescine + Ammonium in the cytosol. Agmantine deiminase (EC 3.5.3.12), encoded by SPAR46_RS07995.
- ATP + CO2 + Ammonium <-> ADP + Carbamoyl phosphate + 2 H+ in the cytosol. Carbamate kinase (EC 2.7.2.2), encoded by SPAR46_RS13945.
- 2-Oxoglutarate + erythro-4-hydroxy-L-glutamate(1-) -> 4-hydroxy-2-oxoglutarate(2-) + L-glutamate in the cytosol. L-Erythro-4-Hydroxyglutamate:2-Oxoglutarate Aminotransferase (EC 2.6.1.1), encoded by SPAR46_RS10730.
- 4-hydroxy-2-oxoglutarate(2-) <-> glyoxylate + Pyruvate in the cytosol. 2-dehydro-3-deoxy-phosphogluconate aldolase (EC 4.1.2.14), encoded by SPAR46_RS05230 and SPAR46_RS05230.
- ATP + L-glutamate -> ADP + L-Glutamate 5-phosphate in the cytosol. glutamate 5-kinase (EC 2.7.2.11), encoded by 760787.3.926.peg.
- L-Glutamate 5-phosphate + H+ + NADPH <-> L-Glutamate 5-semialdehyde + NADP+ + phosphate in the cytosol. Glutamate-5-semialdehyde dehydrogenase, reversible (EC 1.2.1.41), encoded by 760787.3.927.peg.
- 5-Methylthioadenosine + H2O -> 5-Methylthio-D-ribose + Adenine in the cytosol. methylthioadenosine nucleosidase (EC 3.2.2.16), encoded by SPAR46_RS08350 and SPAR46_RS08350.
- 2-Oxoglutarate + Ornithine -> L-Glutamate 5-semialdehyde + L-glutamate in the cytosol. ornithine transaminase (EC 2.6.1.13), no gene assigned.
- NADP+ + L-proline <-> 1-Pyrroline-5-carboxylate + 2 H+ + NADPH in the cytosol. L-ProlineNADP+ 5-oxidoreductase (EC 1.5.1.2), encoded by SPAR46_RS08055.
- NAD+ + L-proline -> 1-Pyrroline-5-carboxylate + 2 H+ + NADH in the cytosol. L-ProlineNAD+ 5-Oxidoreductase (EC 1.5.1.2, 1.5.99.8), encoded by SPAR46_RS08055.

Genes: SPAR46_RS07995, SPAR46_RS13935, SPAR46_RS07965, SPAR46_RS13945, SPAR46_RS05230, SPAR46_RS10730, 760787.3.927.peg, 760787.3.926.peg, SPAR46_RS08350, SPAR46_RS08055